Peptidoglycan biosynthesis in Psychromonas sp. CNPT3
Subsystem of Path2Models BMID000000142627, a genome-scale metabolic model of Psychromonas sp. CNPT3. It holds 14 reactions and 10 genes.
The model assigns no subsystems; reactions are grouped by the KEGG pathway of their KEGG reaction, so a group may be only a fragment of its pathway. Arrows are two-way because the pipeline did not curate directions.

1. UDP-N-acetylmuramoyl-L-alanyl-D-glutamyl-meso-2,6-diaminoheptanedioate:D-alanyl-D-alanine ligase(ADP-forming) (MNXR5251_i), EC 6.3.2.10, 6.3.2.15
   H(+) + UDP-N-acetylmuramoyl-L-alanyl-D-glutamyl-6-carboxy-L-lysyl-D-alanyl-D-alanine + ADP + phosphate <-> UDP-N-acetylmuramoyl-L-alanyl-D-gamma-glutamyl-meso-2,6-diaminoheptanedioate(4-) + ATP + D-alanyl-D-alanine  (intracellular)
   Genes: PCNPT3_03475

2. D-alanine:D-alanine ligase (ADP-forming) (MNXR614_i), EC 6.3.2.4
   H(+) + D-alanyl-D-alanine + ADP + phosphate <-> 2 D-alanine zwitterion + ATP  (intracellular)
   Genes: PCNPT3_03505

3. UDP-N-acetylmuramoyl-L-alanyl-D-glutamyl-L-lysine:alanyl-D-alanine ligase (ADP-forming) (MNXR56012_i), EC 6.3.2.10
   H(+) + ADP + UDP-N-acetyl-alpha-D-muramoyl-L-alanyl-gamma-D-glutamyl-L-lysyl-D-alanyl-D-alanine + phosphate <-> ATP + D-alanyl-D-alanine + UDP-N-acetylmuramoyl-L-alanyl-D-gamma-glutamyl-L-lysine(3-)  (intracellular)
   Genes: PCNPT3_03475

4. UDP-N-acetylmuramoyl-L-alanyl-D-glutamate:(L)-meso-2,6-diaminoheptanedioate gamma-ligase (ADP-forming) (MNXR5186_i), EC 6.3.2.13
   H(+) + UDP-N-acetylmuramoyl-L-alanyl-D-gamma-glutamyl-meso-2,6-diaminoheptanedioate(4-) + ADP + phosphate <-> ATP + meso-2,6-diaminopimelic acid dizwitterion + UDP-N-acetylmuramoyl-L-alanyl-D-glutamate(4-)  (intracellular)
   Genes: PCNPT3_03470

5. UDP-N-acetylmuramoyl-L-alanine:D-glutamate ligase(ADP-forming) (MNXR5205_i), EC 6.3.2.9
   H(+) + ADP + phosphate + UDP-N-acetylmuramoyl-L-alanyl-D-glutamate(4-) <-> UDP-N-acetylmuramoyl-L-alaninate(3-) + ATP + D-glutamate  (intracellular)
   Genes: PCNPT3_03485

6. UDP-N-acetylmuramate:L-alanine ligase (ADP-forming) (MNXR55986_i), EC 6.3.2.8
   H(+) + UDP-N-acetylmuramoyl-L-alaninate(3-) + ADP + phosphate <-> ATP + L-alanine zwitterion + UDP-N-acetyl-alpha-D-muramate  (intracellular)
   Genes: PCNPT3_03500

7. UDP-N-acetylmuramate:NADP+ oxidoreductase (MNXR56251_i), EC 1.1.1.158
   H(+) + NADH(2-) + UDP-N-acetyl-3-O-(1-carboxylatovinyl)-alpha-D-glucosamine <-> UDP-N-acetyl-alpha-D-muramate + NAD(+)  (intracellular)
   Genes: PCNPT3_12395

8. UDP-N-acetylmuramate:NADP+ oxidoreductase (MNXR55988_i), EC 1.1.1.158
   H(+) + UDP-N-acetyl-3-O-(1-carboxylatovinyl)-alpha-D-glucosamine + NADPH <-> NADP(+) + UDP-N-acetyl-alpha-D-muramate  (intracellular)
   Genes: PCNPT3_12395

9. undecaprenyl-diphosphate phosphohydrolase (MNXR56541_i), EC 3.6.1.27
   H2O + Undecaprenyl diphosphate <-> H(+) + ditrans,octacis-undecaprenyl phosphate + phosphate  (intracellular)
   Genes: PCNPT3_12620

10. UDPMurAc(oyl-L-Ala-D-gamma-Glu-L-Lys-D-Ala-D-Ala):undecaprenyl-phosphate phospho-N-acetylmuramoyl-pentapeptide-transferase (MNXR59903_i), EC 2.7.8.13
   undecaprenyldiphosphonato-N-acetylmuramoyl-L-alanyl-D-gamma-glutamyl-L-lysyl-D-alanyl-D-alanine + UMP(2-) <-> UDP-N-acetyl-alpha-D-muramoyl-L-alanyl-gamma-D-glutamyl-L-lysyl-D-alanyl-D-alanine + ditrans,octacis-undecaprenyl phosphate  (intracellular)
   Genes: PCNPT3_03480

11. UDP-N-acetylmuramoyl-L-alanyl-gamma-D-glutamyl-meso-2,6-diaminopimeloyl-D-alanyl-D-alanine:undecaprenyl-phosphate phospho-N-acetylmuramoyl-pentapeptide-transferase (MNXR36199_i), EC 2.7.8.13
   UDP-N-acetylmuramoyl-L-alanyl-D-glutamyl-6-carboxy-L-lysyl-D-alanyl-D-alanine + ditrans,octacis-undecaprenyl phosphate <-> N-acetylmuramoyl-L-alanyl-D-glutamyl-meso-2,6-diaminopimelyl-D-alanyl-D-alanine-diphosphoundecaprenol + UMP(2-)  (intracellular)
   Genes: PCNPT3_03480

12. UDP-N-acetyl-D-glucosamine:undecaprenyl-diphospho-N-acetylmuramoyl-L-alanyl-gamma-D-glutamyl-meso-2,6-diaminopimeloyl-D-alanyl-D-alanine 4-beta-N-acetylglucosaminlytransferase (MNXR55985_i), EC 2.4.1.227
   H(+) + N-acetylmuramoyl-L-alanyl-D-glutamyl-meso-2,6-diaminopimelyl-D-alanyl-D-alanine-diphosphoundecaprenyl-N-acetylglucosamine + UDP <-> N-acetylmuramoyl-L-alanyl-D-glutamyl-meso-2,6-diaminopimelyl-D-alanyl-D-alanine-diphosphoundecaprenol + UDP-N-acetyl-alpha-D-glucosamine(2-)  (intracellular)
   Genes: PCNPT3_03495

13. Phosphoenolpyruvate:UDP-N-acetyl-D-glucosamine 1-carboxyvinyl-transferase (MNXR55980_i), EC 2.5.1.7
   UDP-N-acetyl-alpha-D-glucosamine(2-) + phosphoenolpyruvate <-> UDP-N-acetyl-3-O-(1-carboxylatovinyl)-alpha-D-glucosamine + phosphate  (intracellular)
   Genes: PCNPT3_09735

14. UDP-N-acetyl-D-glucosamine:N-acetyl-alpha-D-muramyl(oyl-L-Ala-gamma-D-Glu-L-Lys-D-Ala-D-Ala)-diphosphoundecaprenol 4-beta-N-acetylglucosaminlytransferase (MNXR55984_i), EC 2.4.1.227
   H(+) + undecaprenyldiphosphonato-N-acetyl-(N-acetylglucosaminyl)muramoyl-L-alanyl-gamma-D-glutamyl-L-lysyl-D-alanyl-D-alanine + UDP <-> undecaprenyldiphosphonato-N-acetylmuramoyl-L-alanyl-D-gamma-glutamyl-L-lysyl-D-alanyl-D-alanine + UDP-N-acetyl-alpha-D-glucosamine(2-)  (intracellular)
   Genes: PCNPT3_03495

Genes: PCNPT3_03475, PCNPT3_03470, PCNPT3_03500, PCNPT3_03485, PCNPT3_03505, PCNPT3_09735, PCNPT3_12395, PCNPT3_12620, PCNPT3_03495, PCNPT3_03480